AGORA 1.03 Streptococcus sp. I-G2: Glutamate metabolism
Organism: Streptococcus sp. I-G2
3 reactions and 3 genes.

reaction | equation | compartment | EC | gene rule | PMID
glutamate racemase | D-Glutamate <-> L-glutamate(1-) | cytosol | 5.1.1.3 | 1156431.4.peg.976 | -
Glutamine Synthetase | ATP + L-glutamate(1-) + Ammonium -> ADP + L-glutamine + H+ + phosphate | cytosol | 6.3.1.2 | 1156431.4.peg.1213 | -
glutamate dehydrogenase (NADP) | L-glutamate(1-) + H2O + NADP+ <-> 2-Oxoglutarate + H+ + NADPH + Ammonium | cytosol | 1.4.1.13, 1.4.1.3, 1.4.1.4 | 1156431.4.peg.1119 | -